output_orthofinder_from_CFT073 (PaulineGHG/aucomana): 3,8-divinyl-chlorophyllide a biosynthesis I (aerobic, light-dependent)
Organism: an organism or community that the file does not name
3 reactions and 4 genes.

- uroporphyrinogen-III + 4 H+ => coproporphyrinogen III + 4 CO2 in the cytosol. Uroporphyrinogen decarboxylase, encoded by UTI89_C3822.
- coproporphyrinogen III + 2 H+ + dioxygen => 2 CO2 + 2 H2O + protoporphyrinogen IX in the cytosol. Coproporphyrinogen III oxidase, aerobic, encoded by UTI89_C2769.
- protoporphyrinogen IX + 3 dioxygen => protoporphyrin IX + 3 hydrogen peroxide in the cytosol. Protoporphyrinogen oxidase, encoded by (UTI89_C4435) or (UTI89_C4361).

Genes: UTI89_C4435, UTI89_C4361, UTI89_C2769, UTI89_C3822